One subsystem of bin_133 (David-Lee86/min-com-choc), a genome-scale metabolic model of an organism or community that the file does not name: 4 reactions and 4 genes.

1. ATP:dTMP phosphotransferase
   ATP + dTMP => ADP + dTDP  (cytosol)
   Genes: (bin_133_contig2_8504_8962_+) or (bin_133_contig2_8313_8480_+)

2. ATP:nucleoside-diphosphate phosphatransferase
   ATP + dTDP => ADP + dTTP  (cytosol)
   Genes: bin_133_contig13_286996_287487_+

3. ATP:CMP phosphotransferase
   ATP + dCMP => ADP + dCDP  (cytosol)
   Genes: bin_133_contig9_127743_128438_+

4. ATP:nucleoside-diphosphate phosphatransferase
   ATP + dCDP => ADP + dCTP  (cytosol)
   Genes: bin_133_contig13_286996_287487_+

Subsystem: pyrimidine deoxyribonucleotide phosphorylation